# Biosynthesis of amino acids - Moschus berezovskii (Chinese forest musk deer)
KEGG pathway mbez01230
Organism: Moschus berezovskii (Chinese forest musk deer) (Eukaryotes > Animals > Mammals > Artiodactyla)
Derived from the reference map by orthology, which does not show that the pathway is active here.
Class: Pathway map

## Glycolysis, core module involving three-carbon compounds (module M00002, complete in this genome)
Step 1: Glycerone phosphate <=> D-Glyceraldehyde 3-phosphate. D-Glyceraldehyde 3-phosphate <=> Glycerone phosphate (R01015, EC 5.3.1.1). Catalysed by triosephosphate isomerase (TIM): TPI1 (129536799).
Step 2: D-Glyceraldehyde 3-phosphate <=> 3-Phospho-D-glyceroyl phosphate. D-Glyceraldehyde 3-phosphate + Orthophosphate + NAD+ <=> 3-Phospho-D-glyceroyl phosphate + NADH + H+ (R01061, EC 1.2.1.12). Catalysed by glyceraldehyde 3-phosphate dehydrogenase (phosphorylating): GAPDH (129535686), 129550004.
Step 3: 3-Phospho-D-glyceroyl phosphate <=> 3-Phospho-D-glycerate. ATP + 3-Phospho-D-glycerate <=> ADP + 3-Phospho-D-glyceroyl phosphate (R01512, EC 2.7.2.3). Catalysed by phosphoglycerate kinase: 129541578, PGK2 (129543853), PGK1 (129564318).
Step 4: 3-Phospho-D-glycerate <=> 2-Phospho-D-glycerate. 2-Phospho-D-glycerate <=> 3-Phospho-D-glycerate (R01518, EC 5.4.2.11). Catalysed by 2,3-bisphosphoglycerate-dependent phosphoglycerate mutase: PGAM2 (129548212), PGAM1 (129555491).
Step 5: 2-Phospho-D-glycerate <=> Phosphoenolpyruvate. 2-Phospho-D-glycerate <=> Phosphoenolpyruvate + H2O (R00658, EC 4.2.1.11). Catalysed by enolase 1/2/3: ENO2 (129536197), ENO3 (129542348), ENO1 (129551494); enolase 4: ENO4 (129555322).
Step 6: Phosphoenolpyruvate => Pyruvate. ATP + Pyruvate <=> ADP + Phosphoenolpyruvate (R00200, EC 2.7.1.40). Catalysed by pyruvate kinase: PKM (129563096); pyruvate kinase isozymes R/L: PKLR (129541555).

## Urea cycle (module M00029, complete in this genome)
Step 1: Ammonia => Carbamoyl phosphate. 2 ATP + Ammonia + CO2 + H2O <=> 2 ADP + Orthophosphate + Carbamoyl phosphate (R00149, EC 6.3.4.16). Catalysed by carbamoyl-phosphate synthase (ammonia): CPS1 (129538560).
Step 2: Carbamoyl phosphate + L-Ornithine => L-Citrulline. Carbamoyl phosphate + L-Ornithine <=> Orthophosphate + L-Citrulline (R01398, EC 2.1.3.3). Catalysed by ornithine carbamoyltransferase: OTC (129564479).
Step 3: L-Citrulline + L-Aspartate => N-(L-Arginino)succinate. ATP + L-Citrulline + L-Aspartate <=> AMP + Diphosphate + N-(L-Arginino)succinate (R01954, EC 6.3.4.5). Catalysed by argininosuccinate synthase: ASS1 (129539081).
Step 4: N-(L-Arginino)succinate => L-Arginine + Fumarate. N-(L-Arginino)succinate <=> Fumarate + L-Arginine (R01086, EC 4.3.2.1). Catalysed by argininosuccinate lyase: ASL (129545585).
Step 5: L-Arginine => L-Ornithine + Urea. L-Arginine + H2O <=> L-Ornithine + Urea (R00551, EC 3.5.3.1). Catalysed by arginase: ARG1 (129560882), ARG2 (129563573).

## Pentose phosphate pathway, non-oxidative phase, fructose-6P => ribose-5P (module M00007, complete in this genome)
Step 1: D-Fructose 6-phosphate + D-Glyceraldehyde 3-phosphate <=> D-Erythrose 4-phosphate + D-Xylulose 5-phosphate (R01067, EC 2.2.1.1). Catalysed by transketolase: TKT (129547930), TKTL2 (129561971), TKTL1 (129564359).
Step 2: D-Erythrose 4-phosphate + D-Fructose 6-phosphate <=> Sedoheptulose 7-phosphate + D-Glyceraldehyde 3-phosphate. Sedoheptulose 7-phosphate + D-Glyceraldehyde 3-phosphate <=> D-Erythrose 4-phosphate + D-Fructose 6-phosphate (R08575, EC 2.2.1.2). Catalysed by transaldolase: TALDO1 (129548606).
Step 3: Sedoheptulose 7-phosphate + D-Glyceraldehyde 3-phosphate <=> D-Ribose 5-phosphate + D-Xylulose 5-phosphate (R01641, EC 2.2.1.1). Catalysed by transketolase: TKT, TKTL2, TKTL1.
Step 4: D-Xylulose 5-phosphate <=> D-Ribulose 5-phosphate. D-Ribulose 5-phosphate <=> D-Xylulose 5-phosphate (R01529, EC 5.1.3.1). Catalysed by ribulose-phosphate 3-epimerase: RPE (129538075).
Step 5: D-Ribulose 5-phosphate <=> D-Ribose 5-phosphate. D-Ribose 5-phosphate <=> D-Ribulose 5-phosphate (R01056, EC 5.3.1.6). Catalysed by ribose 5-phosphate isomerase A: RPIA (129540039).

## Citrate cycle, first carbon oxidation, oxaloacetate => 2-oxoglutarate (module M00010, complete in this genome)
Step 1: Oxaloacetate + Acetyl-CoA => Citrate. Citrate + CoA <=> Acetyl-CoA + H2O + Oxaloacetate (R00351, EC 2.3.3.1). Catalysed by citrate synthase: CS (129537128).
Step 2: Citrate => Isocitrate. Citrate <=> cis-Aconitate + H2O (R01325, EC 4.2.1.3). Catalysed by aconitate hydratase: ACO2 (129536972), ACO1 (129557516). Then: Isocitrate <=> cis-Aconitate + H2O (R01900, EC 4.2.1.3). Catalysed by aconitate hydratase: ACO2, ACO1. Alternatively: Citrate <=> Isocitrate (R01324, EC 4.2.1.3). Catalysed by aconitate hydratase: ACO2, ACO1.
Step 3: Isocitrate => 2-Oxoglutarate. Isocitrate + NADP+ <=> Oxalosuccinate + NADPH + H+ (R01899, EC 1.1.1.42). Catalysed by isocitrate dehydrogenase: IDH1 (129538100), IDH2 (129550292). Then: Oxalosuccinate <=> 2-Oxoglutarate + CO2 (R00268, EC 1.1.1.42). Catalysed by isocitrate dehydrogenase: IDH1, IDH2. Alternatively: Isocitrate + NADP+ <=> 2-Oxoglutarate + CO2 + NADPH + H+ (R00267, EC 1.1.1.42). Catalysed by isocitrate dehydrogenase: IDH1, IDH2. Alternatively: Isocitrate + NAD+ <=> 2-Oxoglutarate + CO2 + NADH + H+ (R00709, EC 1.1.1.41). Catalysed by isocitrate dehydrogenase (NAD+): IDH3A (129550402), IDH3B (129560638), IDH3G (129564519).

## Serine biosynthesis, glycerate-3P => serine (module M00020, complete in this genome)
Step 1: 3-Phospho-D-glycerate <=> 3-Phosphonooxypyruvate. 3-Phospho-D-glycerate + NAD+ <=> 3-Phosphonooxypyruvate + NADH + H+ (R01513, EC 1.1.1.95). Catalysed by D-3-phosphoglycerate dehydrogenase / 2-oxoglutarate reductase: PHGDH (129541130).
Step 2: 3-Phosphonooxypyruvate <=> O-Phospho-L-serine. O-Phospho-L-serine + 2-Oxoglutarate <=> 3-Phosphonooxypyruvate + L-Glutamate (R04173, EC 2.6.1.52). Catalysed by phosphoserine aminotransferase: PSAT1 (129556769).
Step 3: O-Phospho-L-serine => L-Serine. O-Phospho-L-serine + H2O <=> L-Serine + Orthophosphate (R00582, EC 3.1.3.3). Catalysed by phosphoserine phosphatase: PSPH (129545577).

## Proline biosynthesis, glutamate => proline (module M00015, complete in this genome)
Step 1: L-Glutamate => L-Glutamyl 5-phosphate. ATP + L-Glutamate <=> ADP + L-Glutamyl 5-phosphate (R00239, EC 2.7.2.11). Catalysed by delta-1-pyrroline-5-carboxylate synthetase: ALDH18A1 (129555514).
Step 2: L-Glutamyl 5-phosphate => L-Glutamate 5-semialdehyde. L-Glutamate 5-semialdehyde + Orthophosphate + NADP+ <=> L-Glutamyl 5-phosphate + NADPH + H+ (R03313, EC 1.2.1.41). Catalysed by delta-1-pyrroline-5-carboxylate synthetase: ALDH18A1.
Step 3: L-Glutamate 5-semialdehyde => (S)-1-Pyrroline-5-carboxylate. L-Glutamate 5-semialdehyde <=> (S)-1-Pyrroline-5-carboxylate + H2O (R03314). Non-enzymatic.
Step 4: (S)-1-Pyrroline-5-carboxylate => L-Proline. L-Proline + NADP+ <=> (S)-1-Pyrroline-5-carboxylate + NADPH + H+ (R01251, EC 1.5.1.2). Catalysed by pyrroline-5-carboxylate reductase: PYCR1 (129544597), PYCR2 (129551637), PYCR3 (129560241).

## Cysteine biosynthesis, homocysteine + serine => cysteine (module M00338, complete in this genome)
Step 1: L-Serine + L-Homocysteine => L-Cystathionine. L-Serine + L-Homocysteine <=> L-Cystathionine + H2O (R01290, EC 4.2.1.22). Catalysed by cystathionine beta-synthase: CBS (129548156).
Step 2: L-Cystathionine => L-Cysteine. L-Cystathionine + H2O <=> L-Cysteine + Ammonia + 2-Oxobutanoate (R01001, EC 4.4.1.1). Catalysed by cystathionine gamma-lyase: CTH (129541597).

## Further reactions
  3-Methyl-2-oxobutanoic acid <=> L-Valine. L-Valine + 2-Oxoglutarate <=> 3-Methyl-2-oxobutanoic acid + L-Glutamate (R01214, EC 2.6.1.42). Catalysed by branched-chain amino acid aminotransferase: BCAT1 (129536914), BCAT2 (129546576).
  (S)-3-Methyl-2-oxopentanoic acid <=> L-Isoleucine. L-Isoleucine + 2-Oxoglutarate <=> (S)-3-Methyl-2-oxopentanoic acid + L-Glutamate (R02199, EC 2.6.1.42). Catalysed by branched-chain amino acid aminotransferase: BCAT1, BCAT2.
  L-Homocysteine => L-Methionine. 5-Methyltetrahydrofolate + L-Homocysteine <=> Tetrahydrofolate + L-Methionine (R00946, EC 2.1.1.13). Catalysed by 5-methyltetrahydrofolate--homocysteine methyltransferase: MTR (129555844).
  L-Glutamate => N-Acetyl-L-glutamate. Acetyl-CoA + L-Glutamate <=> CoA + N-Acetyl-L-glutamate (R00259, EC 2.3.1.1). Catalysed by N-acetylglutamate synthase: NAGS (129544473).
  L-Threonine => 2-Oxobutanoate. L-Threonine <=> 2-Oxobutanoate + Ammonia (R00996, EC 4.3.1.19). Catalysed by L-serine/L-threonine ammonia-lyase: SDS (129542441), SDSL (129542561).
  L-Methionine => S-Adenosyl-L-methionine. Orthophosphate + Diphosphate + S-Adenosyl-L-methionine <=> ATP + L-Methionine + H2O (R00177, EC 2.5.1.6). Catalysed by S-adenosylmethionine synthetase: MAT2A (129539213), MAT1A (129556016), MAT2B (129558791).
  N-Acetylornithine => L-Ornithine. N-Acetylornithine + H2O <=> Acetate + L-Ornithine (R00669, EC 3.5.1.14). Catalysed by aminoacylase: ACY1 (129547889).
  D-Fructose 6-phosphate <=> D-Fructose 1,6-bisphosphate. ATP + D-Fructose 6-phosphate <=> ADP + D-Fructose 1,6-bisphosphate (R00756, EC 2.7.1.11). Catalysed by 6-phosphofructokinase 1: PFKM (129537193), PFKL (129548422), PFKP (129559779).
  D-Fructose 1,6-bisphosphate <=> D-Glyceraldehyde 3-phosphate. D-Fructose 1,6-bisphosphate <=> Glycerone phosphate + D-Glyceraldehyde 3-phosphate (R01068, EC 4.1.2.13). Catalysed by fructose-bisphosphate aldolase, class I: ALDOC (129536842), ALDOA (129545504).
  Phenylpyruvate => L-Phenylalanine. L-Phenylalanine + 2-Oxoglutarate <=> Phenylpyruvate + L-Glutamate (R00694, EC 2.6.1.1). Catalysed by aspartate aminotransferase, cytoplasmic: GOT1L1 (129549232), GOT1 (129555462); aspartate aminotransferase, mitochondrial: GOT2 (129547051).
  3-(4-Hydroxyphenyl)pyruvate => L-Tyrosine. L-Tyrosine + 2-Oxoglutarate <=> 3-(4-Hydroxyphenyl)pyruvate + L-Glutamate (R00734, EC 2.6.1.1). Catalysed by aspartate aminotransferase, cytoplasmic: GOT1L1, GOT1; aspartate aminotransferase, mitochondrial: GOT2.
  D-Ribose 5-phosphate => 5-Phospho-alpha-D-ribose 1-diphosphate. ATP + D-Ribose 5-phosphate <=> AMP + 5-Phospho-alpha-D-ribose 1-diphosphate (R01049, EC 2.7.6.1). Catalysed by ribose-phosphate pyrophosphokinase: PRPS2 (129534798), PRPS1L1 (129552045), PRPS1 (129564439).
  Pyruvate => Oxaloacetate. ATP + Pyruvate + HCO3- <=> ADP + Orthophosphate + Oxaloacetate (R00344, EC 6.4.1.1). Catalysed by pyruvate carboxylase: PC (129548711).
  L-Aspartate <=> Oxaloacetate. L-Aspartate + 2-Oxoglutarate <=> Oxaloacetate + L-Glutamate (R00355, EC 2.6.1.1). Catalysed by aspartate aminotransferase, cytoplasmic: GOT1L1, GOT1; aspartate aminotransferase, mitochondrial: GOT2.
  L-Aspartate => L-Asparagine. ATP + L-Aspartate + L-Glutamine + H2O <=> AMP + Diphosphate + L-Asparagine + L-Glutamate (R00578, EC 6.3.5.4). Catalysed by asparagine synthase (glutamine-hydrolysing): ASNS (129552246).
  L-Glutamate => L-Glutamine. ATP + L-Glutamate + Ammonia <=> ADP + Orthophosphate + L-Glutamine (R00253, EC 6.3.1.2). Catalysed by glutamine synthetase: GLUL (129551310), 129559100.
  L-Threonine <=> Glycine. L-Threonine <=> Glycine + Acetaldehyde (R00751, EC 4.1.2.48). Catalysed by threonine aldolase: 129544662.
  Glycine <=> L-Serine. 5,10-Methylenetetrahydrofolate + Glycine + H2O <=> Tetrahydrofolate + L-Serine (R00945, EC 2.1.2.1). Catalysed by glycine hydroxymethyltransferase: SHMT2 (129536718), SHMT1 (129544214), 129553796.
  L-Serine => Pyruvate. L-Serine <=> Pyruvate + Ammonia (R00220, EC 4.3.1.17, 4.3.1.19). Catalysed by L-serine/L-threonine ammonia-lyase: SDS, SDSL.
  2-Oxoglutarate <=> L-Glutamate. L-Alanine + 2-Oxoglutarate <=> Pyruvate + L-Glutamate (R00258, EC 2.6.1.2). Catalysed by alanine transaminase: GPT2 (129547134), GPT (129560202).
  (S)-1-Pyrroline-5-carboxylate => L-Proline. L-Proline + NAD+ <=> (S)-1-Pyrroline-5-carboxylate + NADH + H+ (R01248, EC 1.5.1.2). Catalysed by pyrroline-5-carboxylate reductase: PYCR1, PYCR2, PYCR3.
  L-Phenylalanine => L-Tyrosine. Tetrahydrobiopterin + L-Phenylalanine + Oxygen <=> Dihydrobiopterin + L-Tyrosine + H2O (R01795, EC 1.14.16.1). Catalysed by phenylalanine-4-hydroxylase: PAH (129537058).
  L-Leucine <=> 4-Methyl-2-oxopentanoate. L-Leucine + 2-Oxoglutarate <=> 4-Methyl-2-oxopentanoate + L-Glutamate (R01090, EC 2.6.1.42). Catalysed by branched-chain amino acid aminotransferase: BCAT1, BCAT2.

## Modules complete in this genome
  Serine biosynthesis, glycerate-3P => serine (M00020)
  Urea cycle (M00029)
  Cysteine biosynthesis, homocysteine + serine => cysteine (M00338)
  Citrate cycle, first carbon oxidation, oxaloacetate => 2-oxoglutarate (M00010)
  Glycolysis, core module involving three-carbon compounds (M00002)
  PRPP biosynthesis, ribose-5P => PRPP (M00005)
  Pentose phosphate pathway, non-oxidative phase, fructose-6P => ribose-5P (M00007)
  Proline biosynthesis, glutamate => proline (M00015)
  Arginine biosynthesis, ornithine => arginine (M00844)
